AAA028G02 (joshamilton/Hamilton_acI_2017): Purine metabolism
Organism: an organism or community that the file does not name
34 reactions and 23 genes.
The model file names no subsystems; reactions are grouped by the subsystem or pathway that their identifiers have in BiGG, VMH, KEGG or MetaCyc, so a group may be only a fragment of its pathway.

reaction | equation | compartment | EC | gene rule | PMID
rxn00303_c: ATP:GTP 3'-pyrophosphotransferase | GTP ⇌ Guanosine 5'-triphosphate,3'-diphosphate | cytosol | 2.7.6.5 | AAA028G02_CDS_2250 | -
rxn01507_c: 2'-Deoxyadenosine 5'-monophosphate phosphohydrolase | dAMP → Deoxyadenosine | cytosol | 3.1.3.5 | AAA028G02_CDS_1973 | -
rxn01858_c: Deoxyadenosine aminohydrolase | Deoxyadenosine → Deoxyinosine | cytosol | 3.5.4.4 | AAA028G02_CDS_2498 | -
rxn01985_c: Deoxyinosine:orthophosphate ribosyltransferase | Deoxyinosine ⇌ HYXN + deoxyribose-1-phosphate | cytosol | 2.4.2.1, 2.4.2.4 | AAA028G02_CDS_2493 | -
rxn00836_c: IMP:pyrophosphate phosphoribosyltransferase | PRPP + HYXN → IMP | cytosol | 2.4.2.8 | AAA028G02_CDS_1634 | -
rxn00832_c: IMP 1,2-hydrolase (decyclizing) | IMP ⇌ FAICAR | cytosol | 2.1.2.3, 3.5.4.10 | AAA028G02_CDS_2513 and AAA028G02_CDS_2513 | -
rxn03137_c: 10-Formyltetrahydrofolate:5'-phosphoribosyl-5-amino-4- | AICAR ⇌ FAICAR | cytosol | 2.1.2.3 | AAA028G02_CDS_2513 and AAA028G02_CDS_2513 | -
rxn00834_c: IMP:NAD+ oxidoreductase | IMP ⇌ XMP | cytosol | 1.1.1.205 | AAA028G02_CDS_1965 or AAA028G02_CDS_2523 | -
rxn00917_c: Xanthosine-5'-phosphate:L-glutamine amido-ligase (AMP-forming) | XMP → GMP | cytosol | 6.3.5.2 | AAA028G02_CDS_2521 | -
rxn00913_c: Guanosine 5'-monophosphate phosphohydrolase | GMP → Guanosine | cytosol | 3.1.3.5 | AAA028G02_CDS_1973 | -
rxn01548_c: guanosine:orthophosphate ribosyltransferase | Guanosine ⇌ Guanine + Ribose 1-phosphate | cytosol | 2.4.2.1, 2.4.2.15 | AAA028G02_CDS_2493 | -
rxn01446_c: Deoxyguanosine:orthophosphate ribosyltransferase | Deoxyguanosine ⇌ Guanine + deoxyribose-1-phosphate | cytosol | 2.4.2.1, 2.4.2.4 | AAA028G02_CDS_2493 | -
rxn00915_c: GMP:pyrophosphate phosphoribosyltransferase | PRPP + Guanine → GMP | cytosol | 2.4.2.22, 2.4.2.7, 2.4.2.8 | AAA028G02_CDS_1634 or AAA028G02_CDS_2190 | -
rxn01859_c: Deoxyadenosine:orthophosphate ribosyltransferase | Deoxyadenosine ⇌ Adenine + deoxyribose-1-phosphate | cytosol | 2.4.2.1 | AAA028G02_CDS_2493 | -
rxn01138_c: Adenosine:orthophosphate ribosyltransferase | Adenosine ⇌ Adenine + Ribose 1-phosphate | cytosol | 2.4.2.1 | AAA028G02_CDS_2493 | -
rxn00139_c: AMP:pyrophosphate phosphoribosyltransferase | PRPP + Adenine → AMP | cytosol | 2.4.2.7, 2.4.2.8 | AAA028G02_CDS_2295 | -
rxn01649_c: Xanthosine:orthophosphate ribosyltransferase | Xanthosine ⇌ XAN + Ribose 1-phosphate | cytosol | 2.4.2.-, 2.4.2.1 | AAA028G02_CDS_2493 | -
rxn01544_c: XMP:pyrophosphate phosphoribosyltransferase | PRPP + XAN → XMP | cytosol | 2.4.2.22, 2.4.2.8 | AAA028G02_CDS_1634 or AAA028G02_CDS_2190 | -
rxn01961_c: Xanthosine 5'-phosphate phosphohydrolase | XMP → Xanthosine | cytosol | 3.1.3.5 | AAA028G02_CDS_1973 | -
rxn01358_c: inosine:orthophosphate ribosyltransferase | Inosine ⇌ HYXN + Ribose 1-phosphate | cytosol | 2.4.2.1, 2.4.2.15 | AAA028G02_CDS_2493 | -
rxn00838_c: IMP:L-aspartate ligase (GDP-forming) | L-Aspartate + IMP → Adenylosuccinate | cytosol | 6.3.4.4 | AAA028G02_CDS_2007 | -
rxn00800_c: N6-(1,2-Dicarboxyethyl)AMP AMP-lyase | Adenylosuccinate ⇌ AMP + Fumarate | cytosol | 4.3.2.2 | AAA028G02_CDS_2009 | -
rxn03136_c: 1-(5'-Phosphoribosyl)-5-amino-4-(N-succinocarboxamide)-imidazole | SAICAR ⇌ Fumarate + AICAR | cytosol | 4.3.2.2 | AAA028G02_CDS_2009 | -
rxn00831_c: Inosine 5'-monophosphate phosphohydrolase | IMP → Inosine | cytosol | 3.1.3.5, 3.1.3.99 | AAA028G02_CDS_1973 | -
rxn03147_c: 1-(5-Phosphoribosyl)-5-amino-4-carboxyimidazole:L-aspartate ligase | L-Aspartate + 5'-Phosphoribosyl-4-carboxy-5-aminoimidazole → SAICAR | cytosol | 6.3.2.6 | AAA028G02_CDS_2010 | -
rxn00790_c: 5-Phosphoribosylamine:pyrophosphate phosphoribosyltransferase | PRPP → 5-Phosphoribosylamine | cytosol | 2.4.2.14 | AAA028G02_CDS_2015 | -
rxn02895_c: 5-Phospho-D-ribosylamine:glycine ligase (ADP-forming) | Glycine + 5-Phosphoribosylamine → GAR | cytosol | 6.3.4.13 | AAA028G02_CDS_2008 | -
rxn03004_c: 10-Formyltetrahydrofolate:5'-phosphoribosylglycinamide | GAR ⇌ N-Formyl-GAR | cytosol | 2.1.2.2 | AAA028G02_CDS_2514 | -
rxn03084_c: 5'-Phosphoribosylformylglycinamide:L-glutamine amido-ligase | N-Formyl-GAR → 5'-Phosphoribosylformylglycinamidine | cytosol | 6.3.5.3 | AAA028G02_CDS_2011 and AAA028G02_CDS_2013 and AAA028G02_CDS_2012 | -
rxn02937_c: 2-(Formamido)-N1-(5-phosphoribosyl)acetamidine cyclo-ligase | 5'-Phosphoribosylformylglycinamidine ⇌ AIR | cytosol | 6.3.3.1 | AAA028G02_CDS_2016 | -
rxn02938_c: 1-(5-Phospho-D-ribosyl)-5-amino-4-imidazolecarboxylate carboxy-lyase | 5'-Phosphoribosyl-4-carboxy-5-aminoimidazole → AIR | cytosol | 4.1.1.21 | AAA028G02_CDS_2487 or AAA028G02_CDS_2486 | -
rxn01445_c: 2'-Deoxyguanosine 5'-monophosphate phosphohydrolase | dGMP → Deoxyguanosine | cytosol | 3.1.3.5 | AAA028G02_CDS_1973 | -
rxn00132_c: Adenosine 5'-monophosphate phosphohydrolase | AMP → Adenosine | cytosol | 3.1.3.5 | AAA028G02_CDS_1973 | -
rxn01137_c: Adenosine aminohydrolase | Adenosine → Inosine | cytosol | 3.5.4.4 | AAA028G02_CDS_2498 | -

Genes: AAA028G02_CDS_2016, AAA028G02_CDS_2493, AAA028G02_CDS_2498, AAA028G02_CDS_2513, AAA028G02_CDS_1634, AAA028G02_CDS_2190, AAA028G02_CDS_2250, AAA028G02_CDS_1973, AAA028G02_CDS_2009, AAA028G02_CDS_2010, AAA028G02_CDS_2011, AAA028G02_CDS_2013, AAA028G02_CDS_2012, AAA028G02_CDS_2521, AAA028G02_CDS_2015, AAA028G02_CDS_1965, AAA028G02_CDS_2523, AAA028G02_CDS_2487, AAA028G02_CDS_2486, AAA028G02_CDS_2295, AAA028G02_CDS_2007, AAA028G02_CDS_2514, AAA028G02_CDS_2008